One subsystem of AGORA2 Pseudomonas aeruginosa PA45, a genome-scale metabolic model of Pseudomonas aeruginosa PA45, version 2.01: 20 reactions and 9 genes.
Reactions are grouped by the subsystem they have in other AGORA2 strains.

1. alpha-Amino acid hydrolase
   alpha-Amino acid + H2O + H+ + O2 -> 2-Oxocarboxylate + Hydrogen peroxide + Ammonium  (cytoplasm)
   Genes: WP_003451144.1

2. alpha-amino acid:NAD+ oxidoreductase (deaminating)
   alpha-Amino acid + H2O + NAD+ <-> 2-Oxocarboxylate + NADH + Ammonium  (cytoplasm)
   Genes: WP_003091859.1 or H734_RS13445

3. Hydrolysis of L-alanyl-L-aspartate, EC 3.4.11.23
   L-alanyl-L-aspartate + H2O <-> L-alanine + L-aspartate  (cytoplasm)
   Genes: WP_003114412.1 or H734_RS09875 or H734_RS12955 or H734_RS14655 or H734_RS15585 or H734_RS11710

4. Hydrolysis of L-alanyl-L-glutamine, EC 3.4.11.23
   L-alanyl-L-glutamine + H2O <-> L-alanine + L-glutamine  (cytoplasm)
   Genes: H734_RS14655 or H734_RS12955 or H734_RS09875 or WP_003114412.1 or H734_RS15585 or H734_RS11710

5. Hydrolysis of L-alanyl-L-glutamate, EC 3.4.11.23
   L-alanyl-L-glutamate + H2O <-> L-alanine + L-glutamate  (cytoplasm)
   Genes: H734_RS14655 or H734_RS12955 or H734_RS09875 or WP_003114412.1 or H734_RS15585 or H734_RS11710

6. Hydrolysis of L-alanylglycine, EC 3.4.11.23
   L-alanylglycine + H2O <-> L-alanine + Glycine  (cytoplasm)
   Genes: WP_003114412.1 or H734_RS14655 or H734_RS12955 or H734_RS09875 or H734_RS15585 or H734_RS11710

7. Hydrolysis of L-alanyl-L-histidine, EC 3.4.11.23
   L-alanyl-L-histidine + H2O <-> L-alanine + L-histidine  (cytoplasm)
   Genes: WP_003114412.1 or H734_RS12955 or H734_RS14655 or H734_RS09875 or H734_RS15585 or H734_RS11710

8. Hydrolysis of L-alanyl-L-leucine, EC 3.4.11.23
   L-alanyl-L-leucine + H2O <-> L-alanine + L-leucine  (cytoplasm)
   Genes: WP_003114412.1 or H734_RS09875 or H734_RS14655 or H734_RS12955 or H734_RS15585 or H734_RS11710

9. Hydrolysis of L-alanyl-L-threonine, EC 3.4.11.23
   L-alanyl-L-threonine + H2O <-> L-alanine + L-threonine  (cytoplasm)
   Genes: H734_RS12955 or H734_RS14655 or H734_RS09875 or WP_003114412.1 or H734_RS15585 or H734_RS11710

10. Hydrolysis of L-methionyl-L-alanine, EC 3.4.11.23
   H2O + L-methionyl-L-alanine <-> L-alanine + L-methionine  (cytoplasm)
   Genes: H734_RS14655 or H734_RS12955 or H734_RS09875 or WP_003114412.1 or H734_RS15585 or H734_RS11710

11. Hydrolysis of Glycyl-L-methionine, EC 3.4.11.23
   Glycyl-L-methionine + H2O <-> Glycine + L-methionine  (cytoplasm)
   Genes: WP_003114412.1 or H734_RS09875 or H734_RS12955 or H734_RS14655 or H734_RS15585 or H734_RS11710

12. Hydrolysis of Glycyl-L-asparagine, EC 3.4.11.23
   Glycyl-L-asparagine + H2O <-> L-asparagine + Glycine  (cytoplasm)
   Genes: H734_RS09875 or H734_RS14655 or H734_RS12955 or WP_003114412.1 or H734_RS15585 or H734_RS11710

13. Hydrolysis of Glycyl-L-aspartate, EC 3.4.11.23
   Glycyl-L-aspartate + H2O <-> L-aspartate + Glycine  (cytoplasm)
   Genes: H734_RS14655 or H734_RS12955 or H734_RS09875 or WP_003114412.1 or H734_RS15585 or H734_RS11710

14. Hydrolysis of Glycyl-L-glutamine, EC 3.4.11.23
   Glycyl-L-glutamine + H2O <-> L-glutamine + Glycine  (cytoplasm)
   Genes: WP_003114412.1 or H734_RS09875 or H734_RS14655 or H734_RS12955 or H734_RS15585 or H734_RS11710

15. Hydrolysis of Glycyl-L-glutamate, EC 3.4.11.23
   Glycyl-L-glutamate + H2O <-> L-glutamate + Glycine  (cytoplasm)
   Genes: WP_003114412.1 or H734_RS09875 or H734_RS14655 or H734_RS12955 or H734_RS15585 or H734_RS11710

16. Hydrolysis of Glycylleucine, EC 3.4.11.2
   Glycylleucine + H2O <-> Glycine + L-leucine  (cytoplasm)
   Genes: WP_003114412.1 or H734_RS14655 or H734_RS12955 or H734_RS09875 or H734_RS15585 or H734_RS11710

17. Hydrolysis of Glycylphenylalanine, EC 3.4.11.2
   Glycylphenylalanine + H2O <-> Glycine + L-phenylalanine  (cytoplasm)
   Genes: WP_003114412.1 or H734_RS14655 or H734_RS12955 or H734_RS09875 or H734_RS15585 or H734_RS11710

18. Hydrolysis of Prolylglycine, EC 3.4.13.18
   Glycylproline + H2O <-> Glycine + L-proline  (cytoplasm)
   Genes: H734_RS12955 or H734_RS14655 or H734_RS09875 or WP_003114412.1 or H734_RS15585 or H734_RS11710

19. Hydrolysis of Glycyl-L-tyrosine, EC 3.4.11.23
   Glycyl-L-tyrosine + H2O <-> Glycine + L-tyrosine  (cytoplasm)
   Genes: WP_003114412.1 or H734_RS09875 or H734_RS14655 or H734_RS12955 or H734_RS15585 or H734_RS11710

20. Gly-Cys aminopeptidase
   Gly-Cys + H2O -> L-cysteine + Glycine  (cytoplasm)
   Genes: WP_003114412.1 or H734_RS12955 or H734_RS14655 or H734_RS09875 or H734_RS15585 or H734_RS11710

Genes: WP_003451144.1, WP_003091859.1, H734_RS13445, WP_003114412.1, H734_RS09875, H734_RS12955, H734_RS14655, H734_RS15585, H734_RS11710

Subsystem: Peptide metabolism